Lactobacillus rhamnosus strain 24 (Tjmoutinho/Lactobacillus): Primary bile acid biosynthesis
Organism: Lacticaseibacillus rhamnosus
6 reactions and 2 genes.
The model file names no subsystems; reactions are grouped by the subsystem or pathway that their identifiers have in BiGG, VMH, KEGG or MetaCyc, so a group may be only a fragment of its pathway.

1. chenodeoxycholoyltaurine amidohydrolase (rxn02796_c), EC 3.5.1.24, 3.5.1.74
   H2O + Taurochenodeoxycholate <=> Taurine + Chenodiol  (cytosol)
   Genes: 47715__SBML_DOTCSBML_DOT__peg_._1707

2. Taurocholate amidohydrolase (rxn02015_c), EC 3.5.1.24
   H2O + Taurocholate <=> Taurine + Cholate  (cytosol)
   Genes: 47715__SBML_DOTCSBML_DOT__peg_._1707

3. Glycocholate amidohydrolase (rxn04068_c), EC 3.5.1.24
   H2O + Glycocholate <=> Glycine + Cholate  (cytosol)
   Genes: 47715__SBML_DOTCSBML_DOT__peg_._1707

4. Glycochenodeoxycholate amidohydrolase (rxn02795_c), EC 3.5.1.24
   H2O + Glycochenodeoxycholate <=> Glycine + Chenodiol  (cytosol)
   Genes: 47715__SBML_DOTCSBML_DOT__peg_._1707

5. 3alpha,7alpha,12alpha-trihydroxy-5beta-cholanoyl-CoA:propanoyl-CoA C-acyltransferase (rxn02639_c), EC 2.3.1.176
   Propionyl-CoA + Choloyl-CoA <=> CoA + 3alpha,7alpha,12alpha-Trihydroxy-5beta-24-oxocholestanoyl-CoA  (cytosol)
   Genes: 47715__SBML_DOTCSBML_DOT__peg_._1067

6. Propanoyl-CoA:acetyl-CoA C-acyltransferase (rxn14138_c), EC 2.3.1.176
   Propionyl-CoA + Chenodeoxycholoyl-CoA <=> CoA + 3alpha,7alpha-Dihydroxy-5beta-24-oxocholestanoyl-CoA  (cytosol)
   Genes: 47715__SBML_DOTCSBML_DOT__peg_._1067

Genes: 47715__SBML_DOTCSBML_DOT__peg_._1707, 47715__SBML_DOTCSBML_DOT__peg_._1067